AGORA2 Enterococcus faecium PC4 1: Glutathione metabolism
Organism: Enterococcus faecium PC4 1
8 reactions and 9 genes.

1. Alanyl Aminopeptidase (Cys-Gly) (AMPTASECG), EC 3.4.11.1, 3.4.11.2, 3.4.11.23, 3.4.13.-, 3.4.13.18
   L-cysteinylglycine + H2O → L-cysteine + Glycine  (cytosol)
   Genes: CUO_RS05590 or CUO_RS05835 or CUO_RS08915

2. Gamma-Glutamylcysteine Synthetase (GLUCYS), EC 6.3.2.2
   ATP + L-cysteine + L-glutamate → ADP + gamma-L-Glutamyl-L-cysteine + H+ + phosphate  (cytosol)
   Genes: CUO_RS15750

3. Glutathione Synthetase (GTHS), EC 6.3.2.3
   ATP + gamma-L-Glutamyl-L-cysteine + Glycine → ADP + Reduced glutathione + H+ + phosphate  (cytosol)
   Genes: CUO_RS15750

4. glutathione:NADP+ oxidoreductase (CoA-acylating) (GLTNOR)
   CoA + Reduced glutathione + NADP+ ⇌ CoA-glutathione + NADPH  (cytosol)
   Genes: CUO_RS09275

5. Glutathione: 15-HPETE oxidoreductase (GOR)
   15(S)-HPETE(1-) + 2 Reduced glutathione ⇌ Oxidized glutathione + H2O + (15S)-15-Hydroxy-5,8,11-cis-13-trans-eicosatetraenoate  (cytosol)
   Genes: WP_002308095.1

6. glutathione disulfide reductase (GTHRD), EC 1.8.1.7
   2 Reduced glutathione + NADP+ ⇌ Oxidized glutathione + H+ + NADPH  (cytosol)
   Genes: WP_002313860.1 or CUO_RS13455

7. Glutathione Peroxidase (GTHP), EC 1.11.1.9
   2 Reduced glutathione + Hydrogen peroxide → Oxidized glutathione + 2 H2O  (cytosol)
   Genes: WP_002308095.1 or WP_002308095.1

8. trypanothione:hydroperoxide oxidoreductase (TPTHOR)
   N1,N8-Bis(glutathionyl)spermidine + Hydroperoxide ⇌ H2O + ROH + Trypanothione disulfide  (cytosol)
   Genes: WP_002290708.1